# Acarbose and validamycin biosynthesis - Legionella pneumophila subsp. pneumophila Philadelphia 1 (serogroup 1)
KEGG pathway lpn00525
Organism: Legionella pneumophila subsp. pneumophila Philadelphia 1 (serogroup 1) (Prokaryotes > Bacteria > other Gammaproteobacteria > Legionella)
Genes are placed on KEGG's reference pathway by orthology. The organism may not use every step.
Class: Metabolism > Biosynthesis of other secondary metabolites

## Reactions
D-Glucose 1-phosphate => dTDP-glucose. dTTP + D-Glucose 1-phosphate <=> Diphosphate + dTDP-glucose (R02328, EC 2.7.7.24). Catalysed by glucose-1-phosphate thymidylyltransferase: rfbA (lpg0760).
dTDP-glucose => dTDP-4-oxo-6-deoxy-D-glucose. dTDP-glucose <=> dTDP-4-oxo-6-deoxy-D-glucose + H2O (R06513, EC 4.2.1.46). Catalysed by dTDP-glucose 4,6-dehydratase: rfbB (lpg0758).
